One subsystem of 1544416.3 (emmamglass/ProbioticsAndWomensHealth), a genome-scale metabolic model of Corynebacterium oculi: 3 reactions and 5 genes.
The model file names no subsystems; reactions are grouped by the subsystem or pathway that their identifiers have in BiGG, VMH, KEGG or MetaCyc, so a group may be only a fragment of its pathway.
Gene identifiers with a prefix, such as lagg:B0E33_10030, appear to be sequence matches in KEGG and can belong to other species.

- Benzamide + H2O => NH3 + Benzoate in the cytosol. Acylamide aminohydrolase (EC 3.5.1.4), encoded by lagg:B0E33_10030 or chn:A605_13220 or vei:Veis_0353.
- Benzoyl phosphate + H2O => Phosphate + H+ + Benzoate in the cytosol. Benzoyl phosphate phosphohydrolase (EC 3.6.1.7), encoded by kphy:AOZ06_44975.
- Vanillin + H2O + NAD <=> Vanillate + NADH + 2 H+ in the cytosol. vanillin:NAD oxidoreductase (EC 1.2.1.67), encoded by pstg:E8M01_18255.

Genes: lagg:B0E33_10030, chn:A605_13220, vei:Veis_0353, kphy:AOZ06_44975, pstg:E8M01_18255

Subsystem: Aminobenzoate degradation